# Fatty acid metabolism - Bacillus cereus ATCC 14579
KEGG pathway bce01212
Organism: Bacillus cereus ATCC 14579 (Prokaryotes > Bacteria > Bacilli > Bacillus)
The steps and any description are KEGG's general ones. This genome's genes are matched to them by orthology.
Class: Pathway map

## Fatty acid biosynthesis, elongation (module M00083, complete in this genome)
Step 1: Acetyl-[acyl-carrier protein] + Malonyl-[acyl-carrier protein] => Acetoacetyl-[acp]. Acetyl-[acyl-carrier protein] + Malonyl-[acyl-carrier protein] <=> Acetoacetyl-[acp] + CO2 + Acyl-carrier protein (R04355, EC 2.3.1.179). Catalysed by 3-oxoacyl-[acyl-carrier-protein] synthase II: BC1174.
Step 2: Acetoacetyl-[acp] => (3R)-3-Hydroxybutanoyl-[acyl-carrier protein]. (3R)-3-Hydroxybutanoyl-[acyl-carrier protein] + NADP+ <=> Acetoacetyl-[acp] + NADPH + H+ (R04533, EC 1.1.1.100). Catalysed by 3-oxoacyl-[acyl-carrier protein] reductase: BC3174, BC3327, BC3556, BC3785, BC3849, BC4624.
Step 3: (3R)-3-Hydroxybutanoyl-[acyl-carrier protein] => But-2-enoyl-[acyl-carrier protein]. (3R)-3-Hydroxybutanoyl-[acyl-carrier protein] <=> But-2-enoyl-[acyl-carrier protein] + H2O (R04428, EC 4.2.1.59). Catalysed by 3-hydroxyacyl-[acyl-carrier-protein] dehydratase: BC2897, BC5280.
Step 4: But-2-enoyl-[acyl-carrier protein] => Butyryl-[acp]. Butyryl-[acp] + NAD+ <=> But-2-enoyl-[acyl-carrier protein] + NADH + H+ (R04429, EC 1.3.1.9). Catalysed by enoyl-[acyl-carrier protein] reductase I: BC1216. Alternatively: Butyryl-[acp] + NADP+ <=> But-2-enoyl-[acyl-carrier protein] + NADPH + H+ (R04430, EC 1.3.1.10). Catalysed by enoyl-[acyl-carrier protein] reductase I: BC1216.
Step 5: Butyryl-[acp] + Malonyl-[acyl-carrier protein] => 3-Oxohexanoyl-[acp]. Butyryl-[acp] + Malonyl-[acyl-carrier protein] <=> 3-Oxohexanoyl-[acp] + CO2 + Acyl-carrier protein (R04952, EC 2.3.1.179). Catalysed by 3-oxoacyl-[acyl-carrier-protein] synthase II: BC1174.
Step 6: 3-Oxohexanoyl-[acp] => (3R)-3-Hydroxyhexanoyl-[acyl-carrier protein]. (3R)-3-Hydroxyhexanoyl-[acyl-carrier protein] + NADP+ <=> 3-Oxohexanoyl-[acp] + NADPH + H+ (R04953, EC 1.1.1.100). Catalysed by 3-oxoacyl-[acyl-carrier protein] reductase: BC3174, BC3327, BC3556, BC3785, BC3849, BC4624.
Step 7: (3R)-3-Hydroxyhexanoyl-[acyl-carrier protein] => trans-Hex-2-enoyl-[acp]. (3R)-3-Hydroxyhexanoyl-[acyl-carrier protein] <=> trans-Hex-2-enoyl-[acp] + H2O (R04954, EC 4.2.1.59). Catalysed by 3-hydroxyacyl-[acyl-carrier-protein] dehydratase: BC2897, BC5280.
Step 8: trans-Hex-2-enoyl-[acp] => Hexanoyl-[acp]. Hexanoyl-[acp] + NAD+ <=> trans-Hex-2-enoyl-[acp] + NADH + H+ (R04955, EC 1.3.1.9). Catalysed by enoyl-[acyl-carrier protein] reductase I: BC1216. Alternatively: Hexanoyl-[acp] + NADP+ <=> trans-Hex-2-enoyl-[acp] + NADPH + H+ (R04956, EC 1.3.1.10). Catalysed by enoyl-[acyl-carrier protein] reductase I: BC1216.
Step 9: Hexanoyl-[acp] + Malonyl-[acyl-carrier protein] => 3-Oxooctanoyl-[acp]. Hexanoyl-[acp] + Malonyl-[acyl-carrier protein] <=> 3-Oxooctanoyl-[acp] + CO2 + Acyl-carrier protein (R04957, EC 2.3.1.179). Catalysed by 3-oxoacyl-[acyl-carrier-protein] synthase II: BC1174.
Step 10: 3-Oxooctanoyl-[acp] => (3R)-3-Hydroxyoctanoyl-[acyl-carrier protein]. (3R)-3-Hydroxyoctanoyl-[acyl-carrier protein] + NADP+ <=> 3-Oxooctanoyl-[acp] + NADPH + H+ (R04536, EC 1.1.1.100). Catalysed by 3-oxoacyl-[acyl-carrier protein] reductase: BC3174, BC3327, BC3556, BC3785, BC3849, BC4624.
Step 11: (3R)-3-Hydroxyoctanoyl-[acyl-carrier protein] => trans-Oct-2-enoyl-[acp]. (3R)-3-Hydroxyoctanoyl-[acyl-carrier protein] <=> trans-Oct-2-enoyl-[acp] + H2O (R04537, EC 4.2.1.59). Catalysed by 3-hydroxyacyl-[acyl-carrier-protein] dehydratase: BC2897, BC5280.
Step 12: trans-Oct-2-enoyl-[acp] => Octanoyl-[acp]. Octanoyl-[acp] + NAD+ <=> trans-Oct-2-enoyl-[acp] + NADH + H+ (R04958, EC 1.3.1.9). Catalysed by enoyl-[acyl-carrier protein] reductase I: BC1216. Alternatively: Octanoyl-[acp] + NADP+ <=> trans-Oct-2-enoyl-[acp] + NADPH + H+ (R04959, EC 1.3.1.10). Catalysed by enoyl-[acyl-carrier protein] reductase I: BC1216.
Step 13: Octanoyl-[acp] + Malonyl-[acyl-carrier protein] => 3-Oxodecanoyl-[acp]. Octanoyl-[acp] + Malonyl-[acyl-carrier protein] <=> 3-Oxodecanoyl-[acp] + CO2 + Acyl-carrier protein (R04960, EC 2.3.1.179). Catalysed by 3-oxoacyl-[acyl-carrier-protein] synthase II: BC1174.
Step 14: 3-Oxodecanoyl-[acp] => (3R)-3-Hydroxydecanoyl-[acyl-carrier protein]. (3R)-3-Hydroxydecanoyl-[acyl-carrier protein] + NADP+ <=> 3-Oxodecanoyl-[acp] + NADPH (R04534, EC 1.1.1.100). Catalysed by 3-oxoacyl-[acyl-carrier protein] reductase: BC3174, BC3327, BC3556, BC3785, BC3849, BC4624.
Step 15: (3R)-3-Hydroxydecanoyl-[acyl-carrier protein] => trans-Dec-2-enoyl-[acp]. (3R)-3-Hydroxydecanoyl-[acyl-carrier protein] <=> trans-Dec-2-enoyl-[acp] + H2O (R04535, EC 4.2.1.59). Catalysed by 3-hydroxyacyl-[acyl-carrier-protein] dehydratase: BC2897, BC5280.
Step 16: trans-Dec-2-enoyl-[acp] => Decanoyl-[acp]. Decanoyl-[acp] + NAD+ <=> trans-Dec-2-enoyl-[acp] + NADH + H+ (R04961, EC 1.3.1.9). Catalysed by enoyl-[acyl-carrier protein] reductase I: BC1216. Alternatively: Decanoyl-[acp] + NADP+ <=> trans-Dec-2-enoyl-[acp] + NADPH + H+ (R04962, EC 1.3.1.10). Catalysed by enoyl-[acyl-carrier protein] reductase I: BC1216.
Step 17: Decanoyl-[acp] + Malonyl-[acyl-carrier protein] => 3-Oxododecanoyl-[acp]. Decanoyl-[acp] + Malonyl-[acyl-carrier protein] <=> 3-Oxododecanoyl-[acp] + CO2 + Acyl-carrier protein (R04963, EC 2.3.1.179). Catalysed by 3-oxoacyl-[acyl-carrier-protein] synthase II: BC1174.
Step 18: 3-Oxododecanoyl-[acp] => (3R)-3-Hydroxydodecanoyl-[acyl-carrier protein]. (3R)-3-Hydroxydodecanoyl-[acyl-carrier protein] + NADP+ <=> 3-Oxododecanoyl-[acp] + NADPH + H+ (R04964, EC 1.1.1.100). Catalysed by 3-oxoacyl-[acyl-carrier protein] reductase: BC3174, BC3327, BC3556, BC3785, BC3849, BC4624.
Step 19: (3R)-3-Hydroxydodecanoyl-[acyl-carrier protein] => trans-Dodec-2-enoyl-[acp]. (3R)-3-Hydroxydodecanoyl-[acyl-carrier protein] <=> trans-Dodec-2-enoyl-[acp] + H2O (R04965, EC 4.2.1.59). Catalysed by 3-hydroxyacyl-[acyl-carrier-protein] dehydratase: BC2897, BC5280.
Step 20: trans-Dodec-2-enoyl-[acp] => Dodecanoyl-[acyl-carrier protein]. Dodecanoyl-[acyl-carrier protein] + NAD+ <=> trans-Dodec-2-enoyl-[acp] + NADH + H+ (R04724, EC 1.3.1.9). Catalysed by enoyl-[acyl-carrier protein] reductase I: BC1216. Alternatively: Dodecanoyl-[acyl-carrier protein] + NADP+ <=> trans-Dodec-2-enoyl-[acp] + NADPH + H+ (R04725, EC 1.3.1.10). Catalysed by enoyl-[acyl-carrier protein] reductase I: BC1216.
Step 21: Dodecanoyl-[acyl-carrier protein] + Malonyl-[acyl-carrier protein] => 3-Oxotetradecanoyl-[acp]. Dodecanoyl-[acyl-carrier protein] + Malonyl-[acyl-carrier protein] <=> 3-Oxotetradecanoyl-[acp] + CO2 + Acyl-carrier protein (R04726, EC 2.3.1.179). Catalysed by 3-oxoacyl-[acyl-carrier-protein] synthase II: BC1174.
Step 22: 3-Oxotetradecanoyl-[acp] => (3R)-3-Hydroxytetradecanoyl-[acyl-carrier protein]. (3R)-3-Hydroxytetradecanoyl-[acyl-carrier protein] + NADP+ <=> 3-Oxotetradecanoyl-[acp] + NADPH + H+ (R04566, EC 1.1.1.100). Catalysed by 3-oxoacyl-[acyl-carrier protein] reductase: BC3174, BC3327, BC3556, BC3785, BC3849, BC4624.
Step 23: (3R)-3-Hydroxytetradecanoyl-[acyl-carrier protein] => trans-Tetradec-2-enoyl-[acp]. (3R)-3-Hydroxytetradecanoyl-[acyl-carrier protein] <=> trans-Tetradec-2-enoyl-[acp] + H2O (R04568, EC 4.2.1.59). Catalysed by 3-hydroxyacyl-[acyl-carrier-protein] dehydratase: BC2897, BC5280.
Step 24: trans-Tetradec-2-enoyl-[acp] => Tetradecanoyl-[acp]. Tetradecanoyl-[acp] + NAD+ <=> trans-Tetradec-2-enoyl-[acp] + NADH + H+ (R04966, EC 1.3.1.9). Catalysed by enoyl-[acyl-carrier protein] reductase I: BC1216. Alternatively: Tetradecanoyl-[acp] + NADP+ <=> trans-Tetradec-2-enoyl-[acp] + NADPH + H+ (R04967, EC 1.3.1.10). Catalysed by enoyl-[acyl-carrier protein] reductase I: BC1216.
Step 25: Tetradecanoyl-[acp] + Malonyl-[acyl-carrier protein] => 3-Oxohexadecanoyl-[acp]. Tetradecanoyl-[acp] + Malonyl-[acyl-carrier protein] <=> 3-Oxohexadecanoyl-[acp] + CO2 + Acyl-carrier protein (R04968, EC 2.3.1.179). Catalysed by 3-oxoacyl-[acyl-carrier-protein] synthase II: BC1174.
Step 26: 3-Oxohexadecanoyl-[acp] => (3R)-3-Hydroxypalmitoyl-[acyl-carrier protein]. (3R)-3-Hydroxypalmitoyl-[acyl-carrier protein] + NADP+ <=> 3-Oxohexadecanoyl-[acp] + NADPH + H+ (R04543, EC 1.1.1.100). Catalysed by 3-oxoacyl-[acyl-carrier protein] reductase: BC3174, BC3327, BC3556, BC3785, BC3849, BC4624.
Step 27: (3R)-3-Hydroxypalmitoyl-[acyl-carrier protein] => trans-Hexadec-2-enoyl-[acp]. (3R)-3-Hydroxypalmitoyl-[acyl-carrier protein] <=> trans-Hexadec-2-enoyl-[acp] + H2O (R04544, EC 4.2.1.59). Catalysed by 3-hydroxyacyl-[acyl-carrier-protein] dehydratase: BC2897, BC5280.
Step 28: trans-Hexadec-2-enoyl-[acp] => Hexadecanoyl-[acp]. Hexadecanoyl-[acp] + NAD+ <=> trans-Hexadec-2-enoyl-[acp] + NADH + H+ (R04969, EC 1.3.1.9). Catalysed by enoyl-[acyl-carrier protein] reductase I: BC1216. Alternatively: Hexadecanoyl-[acp] + NADP+ <=> trans-Hexadec-2-enoyl-[acp] + NADPH + H+ (R04970, EC 1.3.1.10). Catalysed by enoyl-[acyl-carrier protein] reductase I: BC1216.

## Fatty acid biosynthesis, initiation (module M00082, complete in this genome)
Step 1: Acetyl-CoA => Malonyl-CoA. ATP + Acetyl-CoA + HCO3- <=> ADP + Orthophosphate + Malonyl-CoA (R00742, EC 6.4.1.2). Catalysed by acetyl-CoA carboxylase, biotin carboxylase subunit: BC2484, BC4183; acetyl-CoA carboxylase carboxyl transferase subunit alpha: BC4601; acetyl-CoA carboxylase carboxyl transferase subunit beta: BC4602; acetyl-CoA carboxylase biotin carboxyl carrier protein: BC2485, BC4184.
Step 2: Malonyl-CoA => Malonyl-[acyl-carrier protein]. Malonyl-CoA + Acyl-carrier protein <=> CoA + Malonyl-[acyl-carrier protein] (R01626, EC 2.3.1.39). Catalysed by [acyl-carrier-protein] S-malonyltransferase: BC3850.
Step 3: From the substrate of step 1: Acetyl-CoA => Acetyl-[acyl-carrier protein]. Reaction R01624. No gene is listed for this step.
Step 4: Acetyl-[acyl-carrier protein] + Malonyl-[acyl-carrier protein] => Acetoacetyl-[acp]. Reaction R04355 (BC1174), as in step 1 of module M00083.
Alternative to steps 3-4: Acetyl-CoA + Malonyl-[acyl-carrier protein] => Acetoacetyl-[acp]. Acetyl-CoA + Malonyl-[acyl-carrier protein] <=> Acetoacetyl-[acp] + CoA + CO2 (R10707, EC 2.3.1.180). Catalysed by 3-oxoacyl-[acyl-carrier-protein] synthase III: BC1173, BC1760.

## beta-Oxidation (module M00087, partly present)
Step 1: Palmitoyl-CoA => trans-Hexadec-2-enoyl-CoA. Reaction R01279. No gene is listed for this step.
Step 2: trans-Hexadec-2-enoyl-CoA <=> (S)-3-Hydroxyhexadecanoyl-CoA. (S)-3-Hydroxyhexadecanoyl-CoA <=> trans-Hexadec-2-enoyl-CoA + H2O (R04738, EC 4.2.1.17). Catalysed by enoyl-CoA hydratase: BC4524.
Step 3: (S)-3-Hydroxyhexadecanoyl-CoA <=> 3-Oxopalmitoyl-CoA. (S)-3-Hydroxyhexadecanoyl-CoA + NAD+ <=> 3-Oxopalmitoyl-CoA + NADH + H+ (R04737, EC 1.1.1.35). Catalysed by 3-hydroxyacyl-CoA dehydrogenase: BC5004.
Step 4: 3-Oxopalmitoyl-CoA <=> Tetradecanoyl-CoA + Acetyl-CoA. Tetradecanoyl-CoA + Acetyl-CoA <=> CoA + 3-Oxopalmitoyl-CoA (R03991, EC 2.3.1.16). Catalysed by acetyl-CoA acyltransferase: BC5003.
Step 5: Tetradecanoyl-CoA => trans-Tetradec-2-enoyl-CoA. Reaction R03990. No gene is listed for this step.
Step 6: trans-Tetradec-2-enoyl-CoA <=> (S)-3-Hydroxytetradecanoyl-CoA. (S)-3-Hydroxytetradecanoyl-CoA <=> trans-Tetradec-2-enoyl-CoA + H2O (R04740, EC 4.2.1.17). Catalysed by enoyl-CoA hydratase: BC4524.
Step 7: (S)-3-Hydroxytetradecanoyl-CoA <=> 3-Oxotetradecanoyl-CoA. (S)-3-Hydroxytetradecanoyl-CoA + NAD+ <=> 3-Oxotetradecanoyl-CoA + NADH (R04739, EC 1.1.1.35). Catalysed by 3-hydroxyacyl-CoA dehydrogenase: BC5004.
Step 8: 3-Oxotetradecanoyl-CoA <=> Lauroyl-CoA + Acetyl-CoA. Lauroyl-CoA + Acetyl-CoA <=> CoA + 3-Oxotetradecanoyl-CoA (R03858, EC 2.3.1.16). Catalysed by acetyl-CoA acyltransferase: BC5003.
Step 9: Lauroyl-CoA => 2-trans-Dodecenoyl-CoA. Reaction R03857. No gene is listed for this step.
Step 10: 2-trans-Dodecenoyl-CoA <=> (S)-3-Hydroxydodecanoyl-CoA. (S)-3-Hydroxydodecanoyl-CoA <=> 2-trans-Dodecenoyl-CoA + H2O (R04170, EC 4.2.1.17). Catalysed by enoyl-CoA hydratase: BC4524.
Step 11: (S)-3-Hydroxydodecanoyl-CoA <=> 3-Oxododecanoyl-CoA. (S)-3-Hydroxydodecanoyl-CoA + NAD+ <=> 3-Oxododecanoyl-CoA + NADH + H+ (R04741, EC 1.1.1.35). Catalysed by 3-hydroxyacyl-CoA dehydrogenase: BC5004.
Step 12: 3-Oxododecanoyl-CoA <=> Decanoyl-CoA + Acetyl-CoA. Decanoyl-CoA + Acetyl-CoA <=> CoA + 3-Oxododecanoyl-CoA (R04742, EC 2.3.1.16). Catalysed by acetyl-CoA acyltransferase: BC5003.
Step 13: Decanoyl-CoA => trans-Dec-2-enoyl-CoA. Reaction R04754. No gene is listed for this step.
Step 14: trans-Dec-2-enoyl-CoA <=> (S)-Hydroxydecanoyl-CoA. (S)-Hydroxydecanoyl-CoA <=> trans-Dec-2-enoyl-CoA + H2O (R04744, EC 4.2.1.17). Catalysed by enoyl-CoA hydratase: BC4524.
Step 15: (S)-Hydroxydecanoyl-CoA <=> 3-Oxodecanoyl-CoA. (S)-Hydroxydecanoyl-CoA + NAD+ <=> 3-Oxodecanoyl-CoA + NADH + H+ (R04743, EC 1.1.1.35). Catalysed by 3-hydroxyacyl-CoA dehydrogenase: BC5004.
Step 16: 3-Oxodecanoyl-CoA <=> Octanoyl-CoA + Acetyl-CoA. Octanoyl-CoA + Acetyl-CoA <=> CoA + 3-Oxodecanoyl-CoA (R03778, EC 2.3.1.16). Catalysed by acetyl-CoA acyltransferase: BC5003.
Step 17: Octanoyl-CoA => trans-Oct-2-enoyl-CoA. Reaction R03777. No gene is listed for this step.
Step 18: trans-Oct-2-enoyl-CoA <=> (S)-3-Hydroxyoctanoyl-CoA. (S)-3-Hydroxyoctanoyl-CoA <=> trans-Oct-2-enoyl-CoA + H2O (R04746, EC 4.2.1.17). Catalysed by enoyl-CoA hydratase: BC4524.
Step 19: (S)-3-Hydroxyoctanoyl-CoA <=> 3-Oxooctanoyl-CoA. (S)-3-Hydroxyoctanoyl-CoA + NAD+ <=> 3-Oxooctanoyl-CoA + NADH + H+ (R04745, EC 1.1.1.35). Catalysed by 3-hydroxyacyl-CoA dehydrogenase: BC5004.
Step 20: 3-Oxooctanoyl-CoA <=> Hexanoyl-CoA + Acetyl-CoA. Hexanoyl-CoA + Acetyl-CoA <=> CoA + 3-Oxooctanoyl-CoA (R04747, EC 2.3.1.16). Catalysed by acetyl-CoA acyltransferase: BC5003.
Step 21: Hexanoyl-CoA => trans-Hex-2-enoyl-CoA. Hexanoyl-CoA + FAD <=> trans-Hex-2-enoyl-CoA + FADH2 (R04751, EC 1.3.8.1). Catalysed by butyryl-CoA dehydrogenase: BC5341.
Step 22: trans-Hex-2-enoyl-CoA <=> (S)-Hydroxyhexanoyl-CoA. Reaction R04749. No gene is listed for this step.
Step 23: (S)-Hydroxyhexanoyl-CoA <=> 3-Oxohexanoyl-CoA. (S)-Hydroxyhexanoyl-CoA + NAD+ <=> 3-Oxohexanoyl-CoA + NADH + H+ (R04748, EC 1.1.1.35). Catalysed by 3-hydroxyacyl-CoA dehydrogenase: BC5004.
Step 24: 3-Oxohexanoyl-CoA <=> Butanoyl-CoA + Acetyl-CoA. Acetyl-CoA + Butanoyl-CoA <=> CoA + 3-Oxohexanoyl-CoA (R01177, EC 2.3.1.16, 2.3.1.9). Catalysed by acetyl-CoA C-acetyltransferase: BC3627, BC4023, BC5344; acetyl-CoA acyltransferase: BC5003.
Step 25: Butanoyl-CoA <=> Crotonoyl-CoA. Butanoyl-CoA + FAD <=> FADH2 + Crotonoyl-CoA (R01175, EC 1.3.8.1). Catalysed by butyryl-CoA dehydrogenase: BC5341.
Step 26: Crotonoyl-CoA <=> (S)-3-Hydroxybutanoyl-CoA. (S)-3-Hydroxybutanoyl-CoA <=> Crotonoyl-CoA + H2O (R03026, EC 4.2.1.17). Catalysed by enoyl-CoA hydratase: BC4524.
Step 27: (S)-3-Hydroxybutanoyl-CoA <=> Acetoacetyl-CoA. (S)-3-Hydroxybutanoyl-CoA + NAD+ <=> Acetoacetyl-CoA + NADH + H+ (R01975, EC 1.1.1.35). Catalysed by 3-hydroxyacyl-CoA dehydrogenase: BC5004.
Step 28: Acetoacetyl-CoA <=> Acetyl-CoA. 2 Acetyl-CoA <=> CoA + Acetoacetyl-CoA (R00238, EC 2.3.1.16, 2.3.1.9). Catalysed by acetyl-CoA C-acetyltransferase: BC3627, BC4023, BC5344; acetyl-CoA acyltransferase: BC5003.

## Further reactions
Hexadecanoic acid => Palmitoyl-CoA. ATP + Hexadecanoic acid + CoA <=> AMP + Palmitoyl-CoA + Diphosphate (R01280, EC 6.2.1.3). Catalysed by long-chain-fatty-acid---CoA ligase: BC1088, BC4526.
Hexadecanoyl-[acp] => 3-Oxostearoyl-[acp]. Hexadecanoyl-[acp] + Malonyl-[acyl-carrier protein] <=> 3-Oxostearoyl-[acp] + Acyl-carrier protein + CO2 (R07762, EC 2.3.1.179). Catalysed by 3-oxoacyl-[acyl-carrier-protein] synthase II: BC1174.
3-Oxostearoyl-[acp] => (3R)-3-Hydroxyoctadecanoyl-[acyl-carrier protein]. 3-Oxostearoyl-[acp] + NADPH + H+ <=> (3R)-3-Hydroxyoctadecanoyl-[acyl-carrier protein] + NADP+ (R07763, EC 1.1.1.100). Catalysed by 3-oxoacyl-[acyl-carrier protein] reductase: BC3174, BC3327, BC3556, BC3785, BC3849, BC4624.
(3R)-3-Hydroxyoctadecanoyl-[acyl-carrier protein] => (2E)-Octadecenoyl-[acp]. (3R)-3-Hydroxyoctadecanoyl-[acyl-carrier protein] <=> (2E)-Octadecenoyl-[acp] + H2O (R07764, EC 2.3.1.-, 4.2.1.-). Catalysed by 3-hydroxyacyl-[acyl-carrier-protein] dehydratase: BC2897, BC5280.
(2E)-Octadecenoyl-[acp] => Octadecanoyl-[acyl-carrier protein]. (2E)-Octadecenoyl-[acp] + NADH + H+ <=> Octadecanoyl-[acyl-carrier protein] + NAD+ (R07765, EC 1.3.1.9). Catalysed by enoyl-[acyl-carrier protein] reductase I: BC1216.

## Modules complete in this genome
beta-Oxidation, acyl-CoA synthesis (M00086)
Fatty acid biosynthesis, initiation (M00082)
Fatty acid biosynthesis, elongation (M00083)

## Related pathways
Citrate cycle (TCA cycle)
